One subsystem of Geobacter_metallireducens_GS-15_SEED_model (yw595/SEED), a genome-scale metabolic model of Geobacter metallireducens: 4 reactions and 3 genes.

reaction | equation | compartment | EC | gene rule | PMID
ATP:glycerol 3-phosphotransferase | ATP + Glycerol ⇌ ADP + Glycerol-3-phosphate | cytosol | 2.7.1.30 | peg.1993 | -
sn-Glycerol-3-phosphate:(acceptor) 2-oxidoreductase | FAD + Glycerol-3-phosphate ⇌ Glycerone-phosphate + FADH2 | cytosol | 1.1.99.5 | peg.1994 | -
sn-Glycerol-3-phosphate:NADP+ 2-oxidoreductase | NADP + Glycerol-3-phosphate ⇌ NADPH + H+ + Glycerone-phosphate | cytosol | 1.1.1.94 | peg.72 | -
sn-Glycerol-3-phosphate:NAD+ 2-oxidoreductase | NAD + Glycerol-3-phosphate ⇌ NADH + H+ + Glycerone-phosphate | cytosol | 1.1.1.8 | peg.72 | -

Subsystem: Glycerol and Glycerol-3-phosphate Uptake and Utilization